BiGGr 562_63041: Alternate Carbon Metabolism
Organism: Escherichia coli (genome 562.63041)
208 reactions and 210 genes.
The model file names no subsystems; reactions are grouped by the subsystem or pathway that their identifiers have in BiGG, VMH, KEGG or MetaCyc, so a group may be only a fragment of its pathway.

- alpha-D-ribose 1-phosphate(2-) <=> D-ribofuranose 5-phosphate(2-) in the cytosol. phosphopentomutase (EC 5.4.2, 5.4.2.2, 5.4.2.7), encoded by AOPENELP_03746.
- H2O + D-ribofuranose 5-phosphate(2-) => phosphate + D-ribofuranose in the cytosol. ribose 5-phosphate phosphatase, encoded by AOPENELP_02939 or AOPENELP_01113 or AOPENELP_03128 or AOPENELP_01467 or AOPENELP_00006.
- ATP(4-) + D-ribofuranose => ADP(3-) + hydron + D-ribofuranose 5-phosphate(2-) in the cytosol. ribokinase (EC 2.7.1.15), encoded by AOPENELP_04457.
- ADP(3-) + propanoyl phosphate(2-) <=> ATP(4-) + propionate in the cytosol. Propionate kinase (EC 2.7.2.15), encoded by AOPENELP_00641.
- ATP(4-) + D-xylulose => ADP(3-) + hydron + D-xylulose 5-phosphate(2-) in the cytosol. xylulokinase (EC 2.7.1.17), encoded by AOPENELP_03664 or AOPENELP_00144.
- ATP(4-) + alpha-D-galactose <=> ADP(3-) + alpha-D-galactose 1-phosphate(2-) + hydron in the cytosol. galactokinase (EC 2.7.1.6), encoded by AOPENELP_03050.
- alpha-D-galactose 1-phosphate(2-) + UDP-alpha-D-glucose(2-) <=> D-glucopyranose 1-phosphate(2-) + UDP-alpha-D-galactose(2-) in the cytosol. UDPglucose--hexose-1-phosphate uridylyltransferase (EC 2.7.7.12), encoded by AOPENELP_03049.
- D-glucopyranose 1-phosphate(2-) <=> D-glucopyranose 6-phosphate(2-) in the cytosol. phosphoglucomutase (EC 5.4.2.2, 5.4.2.5, 5.4.2.8), encoded by AOPENELP_01113 or AOPENELP_03115 or AOPENELP_02429.
- D-glucopyranose 6-phosphate(2-) + UDP-alpha-D-glucose(2-) => hydron + alpha,alpha-trehalose 6-phosphate(2-) + UDP(3-) in the cytosol. alpha,alpha-trehalose-phosphate synthase (UDP-forming) (EC 2.4.1.15), encoded by AOPENELP_01843.
- trans-cinnamate + hydron + NADH(2-) + dioxygen => (E)-3-[(5S,6R)-5,6-dihydroxycyclohexa-1,3-dienyl]acrylate + NAD(1-) in the cytosol. Cinnamate dioxygenase (EC 1.14.12.19), encoded by AOPENELP_01233 and AOPENELP_01237 and AOPENELP_01235 and AOPENELP_01236.
- (E)-3-[(5S,6R)-5,6-dihydroxycyclohexa-1,3-dienyl]acrylate + NAD(1-) => trans-caffeate + hydron + NADH(2-) in the cytosol. 2,3-dihydroxycinnamate dehydrogenase (EC 1.3.1.87), encoded by AOPENELP_01234.
- trans-caffeate + dioxygen => hydron + 2-hydroxy-6-oxonona-2,4,7-trienedioate in the cytosol. 2,3-dihydroxycinnamate 1,2-dioxygenase (EC 1.13.11.16), encoded by AOPENELP_03418.
- hydron + (S)-lactaldehyde + NADH(2-) <=> (S)-propane-1,2-diol + NAD(1-) in the cytosol. lacaldehyde reductase (S-propane-1,2-diol forming) (EC 1.1.1.77), encoded by AOPENELP_01000.
- butanal + H2O + NAD(1-) => butyrate + 2 hydron + NADH(2-) in the cytosol. aldehyde dehydrogenase (butanal, NAD), no gene assigned.
- acetyl-CoA(4-) + butyrate => acetate + butyryl-CoA(4-) in the cytosol. Acetyl-CoA:butyrate-CoA transferase (EC 2.8.3.8), encoded by AOPENELP_01541 and AOPENELP_01542.
- D-glyceraldehyde + hydron + NADH(2-) <=> glycerol + NAD(1-) in the cytosol. alcohol dehydrogenase (glycerol) (EC 1.1.1.21, 1.1.1.72), encoded by AOPENELP_02302 or AOPENELP_02509.
- ATP(4-) + glycerol => ADP(3-) + sn-glycerol 3-phosphate(2-) + hydron in the cytosol. glycerol kinase (EC 2.7.1.30), encoded by AOPENELP_04284.
- sn-glycerol 3-phosphate(2-) + H2O => glycerol + phosphate in the cytosol. glycerol-3-phosphatase (EC 3.1.3.2, 3.1.3.21), encoded by AOPENELP_02939 or AOPENELP_03128.
- glycerol + NAD(1-) => dihydroxyacetone + hydron + NADH(2-) in the cytosol. Glycerol dehydrogenase (EC 1.1.1.6), encoded by AOPENELP_04260.
- dihydroxyacetone + phosphonatoenolpyruvate => glycerone phosphate(2-) + pyruvate in the cytosol. Dihydroxyacetone phosphotransferase (EC 2.7.1.121), encoded by AOPENELP_02550 and AOPENELP_02552 and AOPENELP_01357 and AOPENELP_01358 and AOPENELP_02551.
- L-rhamnulose 1-phosphate(2-) <=> glycerone phosphate(2-) + (S)-lactaldehyde in the cytosol. Rhamnulose-1-phosphate aldolase (EC 4.1.2.19), encoded by AOPENELP_04307.
- D-tagatofuranose 1,6-bisphosphate(4-) <=> glycerone phosphate(2-) + glyceraldehyde 3-phosphate(2-) in the cytosol. Tagatose-bisphosphate aldolase (EC 4.1.2.40), encoded by (AOPENELP_00627 and AOPENELP_00620) or (AOPENELP_01673 and AOPENELP_01672).
- sn-glycerol 3-phosphate(2-) + NADP(3-) <=> glycerone phosphate(2-) + hydron + NADPH(4-) in the cytosol. glycerol-3-phosphate dehydrogenase (NADP) (EC 1.1.1.94), encoded by AOPENELP_00098.
- L-fuculose 1-phosphate(2-) <=> glycerone phosphate(2-) + (S)-lactaldehyde in the cytosol. L-fuculose 1-phosphate aldolase (EC 4.1.2.17), encoded by AOPENELP_01060 or AOPENELP_00999.
- glycerone phosphate(2-) + H2O => dihydroxyacetone + phosphate in the cytosol. alkaline phosphatase (EC 3.1.3, 3.1.3.1, 3.1.3.2), encoded by AOPENELP_01113.
- H2O + (S)-lactaldehyde + NAD(1-) => 2 hydron + (S)-lactate + NADH(2-) in the cytosol. lactaldehyde dehydrogenase (EC 1.2.1.22), encoded by AOPENELP_02365.
- NAD(1-) + D-glucitol 6-phosphate(2-) <=> beta-D-fructofuranose 6-phosphate(2-) + hydron + NADH(2-) in the cytosol. sorbitol-6-phosphate dehydrogenase (EC 1.1.1.140), encoded by AOPENELP_01097.
- alpha-D-mannose 6-phosphate(2-) <=> beta-D-fructofuranose 6-phosphate(2-) in the cytosol. mannose-6-phosphate isomerase (EC 5.3.1.8), encoded by AOPENELP_02166.
- D-mannitol 1-phosphate(2-) + NAD(1-) <=> beta-D-fructofuranose 6-phosphate(2-) + hydron + NADH(2-) in the cytosol. mannitol-1-phosphate 5-dehydrogenase (EC 1.1.1.17), encoded by AOPENELP_00109.
- beta-D-fructofuranose 6-phosphate(2-) + H2O => beta-D-fructofuranose + phosphate in the cytosol. D-fructose 6-phosphate phosphatase, encoded by AOPENELP_02939 or AOPENELP_00006 or AOPENELP_01113 or AOPENELP_01467 or AOPENELP_04387.
- D-glucopyranose <=> beta-D-fructofuranose in the cytosol. xylose isomerase (EC 5.3.1.5), encoded by AOPENELP_00143.
- ATP(4-) + beta-D-fructofuranose => ADP(3-) + beta-D-fructofuranose 6-phosphate(2-) + hydron in the cytosol. hexokinase (D-fructose:ATP) (EC 2.7.1.1, 2.7.1.4), encoded by AOPENELP_03377.
- D-psicose 6-phosphate(2-) <=> beta-D-fructofuranose 6-phosphate(2-) in the cytosol. Allulose 6-phosphate epimerase (EC 5.1.3, 5.1.3.-), encoded by AOPENELP_04101.
- galactitol 1-phosphate(2-) + NAD(1-) <=> hydron + NADH(2-) + D-tagatopyranose 1-phosphate(2-) in the cytosol. Galactitol-1-phosphate dehydrogenase (EC 1.1.1.251, 1.1.1.), encoded by AOPENELP_01677.
- D-mannonate + NAD(1-) <=> D-fructofuranuronate + hydron + NADH(2-) in the cytosol. Mannonate oxidoreductase (EC 1.1.1.57), encoded by AOPENELP_02225.
- D-glucopyranuronate <=> D-fructofuranuronate in the cytosol. glucuronate isomerase (D-glucuronate) (EC 5.3.1.12), encoded by AOPENELP_00666.
- D-altronate + NAD(1-) <=> hydron + NADH(2-) + D-tagaturonate in the cytosol. tagaturonate reductase (EC 1.1.1.58), encoded by AOPENELP_02256.
- 2-dehydro-L-idonate + hydron + NADH(2-) => L-idonate + NAD(1-) in the cytosol. 2-dehydro-L-gulonate reductase (NADH), encoded by AOPENELP_00155.
- 5-dehydro-D-gluconate + hydron + NADH(2-) <=> L-idonate + NAD(1-) in the cytosol. L-idonate 5-dehydrogenase (EC 1.1.1.264, 1.1.1.366), encoded by GAP.
- 3-(cis-5,6-dihydroxycyclohexa-1,3-dienyl)propanoate + NAD(1-) => 3-(2,3-dihydroxyphenyl)propanoate + hydron + NADH(2-) in the cytosol. 2,3-dihydroxyphenylpropionate dehydrogenase (EC 1.3.1.87), encoded by AOPENELP_01234.
- 3-(2,3-dihydroxyphenyl)propanoate + dioxygen => hydron + 2-hydroxy-6-oxonona-2,4-dienedioate in the cytosol. 2,3-dihydroxypheylpropionate 1,2-dioxygenase (EC 1.13.11.16), encoded by AOPENELP_03418.
- 2,5-didehydro-D-gluconate + hydron + NADPH(4-) => 5-dehydro-D-gluconate + NADP(3-) in the cytosol. 2,5-diketo-D-gluconate reductase (NADPH) (EC 1.1.1, 1.1.1.215), encoded by AOPENELP_00155.
- D-gluconate + NAD(1-) <=> 5-dehydro-D-gluconate + hydron + NADH(2-) in the cytosol. 5-keto-D-gluconate 5-reductase, encoded by AOPENELP_00956.
- 5-dehydro-D-gluconate + hydron + NADPH(4-) => L-idonate + NADP(3-) in the cytosol. L-indonate 5-dehydrogenase (NADP) (EC 1.1.1.264), encoded by GAP.
- acetaldehyde + H2O + NADP(3-) => acetate + 2 hydron + NADPH(4-) in the cytosol. aldehyde dehydrogenase (acetaldehyde, NADP) (EC 1.2.1.-, 1.2.1.4, 1.2.1.5), encoded by AOPENELP_00120 or AOPENELP_00760 or AOPENELP_00766 or AOPENELP_03280 or AOPENELP_03919.
- 2-dehydro-L-idonate + hydron + NADPH(4-) => L-idonate + NADP(3-) in the cytosol. 2-dehydro-L-gulonate reductase (NADPH), encoded by AOPENELP_00155.
- gamma-glutamyl-gamma-aminobutyraldehyde + H2O + NADP(3-) <=> 4-(L-gamma-glutamylamino)butanoate + 2 hydron + NADPH(4-) in the cytosol. gamma-glutamyl-gamma aminobutyric acid dehydrogenase (EC 1.2.1.-), encoded by AOPENELP_02446.
- 4-(L-gamma-glutamylamino)butanoate + H2O => gamma-aminobutyric acid + L-glutamate(1-) in the cytosol. gamma-glutamyl-gamma-aminobutyric acid hydrolase (EC 3.5.1.94), encoded by AOPENELP_02448.
- ATP(4-) + L-glutamate(1-) + 1,4-butanediammonium => ADP(3-) + gamma-L-glutamylputrescinium(1+) + hydron + phosphate in the cytosol. gamma glutamyl putrescine synthase (EC 6.3.1.11), encoded by AOPENELP_02449.
- gamma-L-glutamylputrescinium(1+) + H2O + dioxygen => gamma-glutamyl-gamma-aminobutyraldehyde + hydrogen peroxide + ammonium in the cytosol. gamma glutamyl putrescine oxidase, encoded by AOPENELP_02445.
- hydron + 3-hydroxypyruvate + NADPH(4-) => D-glycerate + NADP(3-) in the cytosol. Hydroxypyruvate reductase (NADPH) (EC 1.1.1, 1.1.1.79, 1.1.1.81), encoded by AOPENELP_02710 or AOPENELP_00155.
- H2O + NADP(3-) + propanal => 2 hydron + NADPH(4-) + propionate in the cytosol. aldehyde dehydrogenase (propanal, NADP), encoded by AOPENELP_00120 or AOPENELP_03919 or AOPENELP_00760.
- 3-dehydro-L-gulonate 6-phosphate + hydron => CO2 + L-xylulose 5-phosphate(2-) in the cytosol. 3-keto-L-gulonate 6-phosphate decarboxylase (EC 4.1.1.85), encoded by AOPENELP_03986 or AOPENELP_00127.
- L-xylulose 5-phosphate(2-) => L-ribulose 5-phosphate(2-) in the cytosol. L-xylulose 5-phosphate 3-epimerase (EC 5.-.-.-, 5.1.3.22), encoded by AOPENELP_03985 or AOPENELP_00126.
- L-ribulose 5-phosphate(2-) <=> D-xylulose 5-phosphate(2-) in the cytosol. L-ribulose-phosphate 4-epimerase (EC 5.1.3.4), encoded by AOPENELP_03666 or AOPENELP_03984 or AOPENELP_00125.
- 2,3-diketogulonate + hydron + NADH(2-) => 3-dehydro-L-gulonate + NAD(1-) in the cytosol. 2,3 dioxo-L-gulonate reductase (EC 1.1.1.130), encoded by AOPENELP_00133.
- 3-dehydro-L-gulonate + ATP(4-) => 3-dehydro-L-gulonate 6-phosphate + ADP(3-) + hydron in the cytosol. 3-keto-L-gulonate kinase (EC 2.7.1.53), encoded by AOPENELP_00128.
- 2,5-didehydro-D-gluconate + hydron + NADPH(4-) => 2-dehydro-L-idonate + NADP(3-) in the cytosol. 2,5-diketo-D-gluconate reductase, encoded by AOPENELP_00759 or AOPENELP_03520.
- 2-dehydro-L-idonate + hydron + NADH(2-) => D-gluconate + NAD(1-) in the cytosol. 2-Dehydro-L-gulonate reductase to gluconate (NADH), encoded by AOPENELP_00155.
- NAD(1-) + (-)-ureidoglycolate => hydron + NADH(2-) + oxalurate in the cytosol. ureidoglycolate dehydrogenase (EC 1.1.1.154, 1.1.1.350), encoded by AOPENELP_03263.
- 3-(3-hydroxyphenyl)propanoate + hydron + NADH(2-) + dioxygen => 3-(2,3-dihydroxyphenyl)propanoate + H2O + NAD(1-) in the cytosol. 3-(3-hydroxy-phenyl)propionate hydroxylase (EC 1.14.13.127), encoded by AOPENELP_03419.
- (R)-malate(2-) + NAD(1-) => CO2 + NADH(2-) + pyruvate in the cytosol. malate decarboxylating oxidoreductase (decarboxylating) (EC 1.1.1.83), encoded by AOPENELP_01985.
- hydron + 3-hydroxypyruvate + NADH(2-) => D-glycerate + NAD(1-) in the cytosol. Hydroxypyruvate reductase (NADH) (EC 1.1.1.26, 1.1.1.29, 1.1.1.81), encoded by AOPENELP_02710 or AOPENELP_00155.
- L-galactonate + NAD(1-) => hydron + NADH(2-) + D-tagaturonate in the cytosol. L-galactonate oxidoreductase (EC 1.1.1.), encoded by AOPENELP_03823.
- hydron + NADH(2-) + dioxygen + 3-phenylpropionate => 3-(cis-5,6-dihydroxycyclohexa-1,3-dienyl)propanoate + NAD(1-) in the cytosol. Phenylpropanoate Dioxygenase (EC 1.14.12.19), encoded by AOPENELP_01233 and AOPENELP_01237 and AOPENELP_01235 and AOPENELP_01236.
- H2O + NAD(1-) + phenylacetaldehyde <=> 2 hydron + NADH(2-) + phenylacetate in the cytosol. aldehyde dehydrogenase (phenylacetaldehyde, NAD) (EC 1.2.1.39, 1.2.1.5), encoded by AOPENELP_02390.
- trans-3-coumarate + hydron + NADH(2-) + dioxygen => trans-caffeate + H2O + NAD(1-) in the cytosol. 3-hydroxycinnamate hydroxylase (EC 1.14.13.127), encoded by AOPENELP_03419.
- Cholate c + NAD(1-) => 3alpha,12alpha-dihydroxy-7-oxo-5beta-cholanate + hydron + NADH(2-) in the cytosol. 7-?-hydroxysteroid dehydrogenase, encoded by AOPENELP_02160.
- hydron + (R)-lactaldehyde + NADPH(4-) => (R)-propane-1,2-diol + NADP(3-) in the cytosol. Propane-1,2-diol:NADP+ 1-oxidoreductase (EC 1.1.1), encoded by AOPENELP_03440.
- 2-oxepin-2(3H)-ylideneacetyl-CoA(4-) + 2 H2O + NADP(3-) => 3-oxo-5,6-dehydrosuberyl-CoA(5-) + 2 hydron + NADPH(4-) in the cytosol. oxepin-CoA hydrolase/ 3-oxo-5,6-dehydrosuberyl-CoA semialdehyde dehydrogenase (NADP+), encoded by AOPENELP_02388.
- 3-oxo-5,6-dehydrosuberyl-CoA(5-) + coenzyme A(4-) => 2,3-didehydroadipoyl-CoA(5-) + acetyl-CoA(4-) in the cytosol. 3-oxo-5,6-dehydrosuberyl-CoA thiolase (EC 2.3.1.223), encoded by AOPENELP_02378 and AOPENELP_02381.
- 2,3-didehydroadipoyl-CoA(5-) + H2O <=> (3S)-hydroxyadipyl-CoA(5-) in the cytosol. 2,3-dehydroadipyl-CoA hydratase (EC 4.2.1.17), encoded by AOPENELP_02382.
- (3S)-hydroxyadipyl-CoA(5-) + NAD(1-) <=> hydron + NADH(2-) + 3-oxoadipyl-CoA(5-) in the cytosol. 3-hydroxyadipyl-CoA dehydrogenase (NAD+) (EC 1.1.1.157, 1.1.1.35), encoded by AOPENELP_02380.
- hydron + (S)-methylmalonyl-CoA(5-) => CO2 + propionyl-CoA(4-) in the cytosol. Methylmalonyl-CoA decarboxylase (EC 4.1.1.41, 4.1.1.9), encoded by AOPENELP_00857.
- propionyl-CoA(4-) + succinate(2-) => propionate + succinyl-CoA(5-) in the cytosol. Propanoyl-CoA: succinate CoA-transferase (EC 2.8.3.1), encoded by AOPENELP_00856.
- ATP(4-) + coenzyme A(4-) + propionate => ADP(3-) + phosphate + propionyl-CoA(4-) in the cytosol. acetate-CoA ligase (ADP-forming) (EC 6.2.1.13), encoded by AOPENELP_04119 or AOPENELP_03431.
- phosphate + propionyl-CoA(4-) => coenzyme A(4-) + propanoyl phosphate(2-) in the cytosol. Phosphate acetyltransferase (EC 2.3.1.222, 2.3.1.8), encoded by AOPENELP_01463.
- ATP(4-) + coenzyme A(4-) + phenylacetate => adenosine 5'-monophosphate(2-) + phenylacetyl-CoA(4-) + diphosphate(3-) in the cytosol. phenylacetate-CoA ligase (EC 6.2.1.30), encoded by AOPENELP_02377.
- H2O + phenylacetyl-CoA(4-) => coenzyme A(4-) + hydron + phenylacetate in the cytosol. phenylacetyl-CoA thioesterase, encoded by AOPENELP_02379.
- acetyl-CoA(4-) + maltose <=> 1-O-acetylmaltose + coenzyme A(4-) in the cytosol. maltose O-acetyltransferase (EC 2.3.1.79), encoded by AOPENELP_03314.
- acetyl-CoA(4-) + D-glucopyranose <=> 6-O-acetyl-beta-D-glucose + coenzyme A(4-) in the cytosol. D-glucose O-acetyltransferase (EC 2.3.1.79), encoded by AOPENELP_03314.
- 2-oxobutanoate + coenzyme A(4-) => formate + propionyl-CoA(4-) in the cytosol. 2-Oxobutanoate formate lyase (EC 2.3.1, 2.3.1.54), encoded by (AOPENELP_02842 and AOPENELP_02841 and AOPENELP_01196) or (AOPENELP_02842 and AOPENELP_02841) or (AOPENELP_02842 and AOPENELP_00642).
- formyl-CoA(4-) + oxalate(2-) <=> formate + oxalyl-CoA(5-) in the cytosol. Formyl-CoA Transferase (EC 2.8.3.16), encoded by AOPENELP_01399.
- hydron + oxalyl-CoA(5-) => CO2 + formyl-CoA(4-) in the cytosol. Oxalyl-CoA decarboxylase (EC 4.1.1.8), encoded by AOPENELP_01400.
- H2O + oxaloacetate(2-) + propionyl-CoA(4-) => 2-methylcitrate(3-) + coenzyme A(4-) + hydron in the cytosol. 2-methylcitrate synthase (EC 2.3.3.5), encoded by AOPENELP_03433.
- 2-methylcitrate(3-) => (Z)-but-2-ene-1,2,3-tricarboxylate + H2O in the cytosol. 2-methylcitrate dehydratase (EC 4.2.1.79), encoded by AOPENELP_03432.
- (Z)-but-2-ene-1,2,3-tricarboxylate + H2O <=> (2S,3R)-3-hydroxybutane-1,2,3-tricarboxylate in the cytosol. 2-methylisocitrate dehydratase (EC 4.2.1.99), encoded by AOPENELP_03612.
- (2S,3R)-3-hydroxybutane-1,2,3-tricarboxylate <=> pyruvate + succinate(2-) in the cytosol. methylisocitrate lyase (EC 4.1.3.30), encoded by AOPENELP_03434.
- 6-phosphonato-2-dehydro-3-deoxy-D-galactate(3-) <=> glyceraldehyde 3-phosphate(2-) + pyruvate in the cytosol. 2-dehydro-3-deoxy-6-phosphogalactonate aldolase (EC 4.1.2.21, 4.1.2.55), encoded by AOPENELP_00010.
- glyceraldehyde 3-phosphate(2-) + H2O => D-glyceraldehyde + phosphate in the cytosol. Glyceraldehyde-3-phosphate phosphatase, encoded by AOPENELP_02049.
- 2-dehydro-3-deoxy-L-rhamnonate <=> (S)-lactaldehyde + pyruvate in the cytosol. 2-keto-3-deoxy-L-rhamnonate aldolase, encoded by AOPENELP_01514.
- hydron + (S)-lactaldehyde + NADPH(4-) => (S)-propane-1,2-diol + NADP(3-) in the cytosol. lacaldehyde reductase (S-propane-1,2-diol forming), encoded by AOPENELP_03440.
- 3-hydroxypropanal + hydron + NADPH(4-) <=> propane-1,3-diol + NADP(3-) in the cytosol. 1,3-propanediol dehydrogenase, encoded by AOPENELP_00760.
- NADP(3-) + propionyl-CoA(4-) <=> hydron + NADPH(4-) + acryloyl-CoA(4-) in the cytosol. acrylyl-CoA reductase (EC 1.3.1.-, 1.3.1.84), encoded by AOPENELP_00507.
- 2,5-didehydro-D-gluconate + hydron + NADH(2-) => 5-dehydro-D-gluconate + NAD(1-) in the cytosol. 2,5-diketo-D-gluconate reductase (NADH), encoded by AOPENELP_00155.
- 5-dehydro-D-gluconate + hydron + NADPH(4-) => D-gluconate + NADP(3-) in the cytosol. 5-dehydro-D-gluconate reductase (EC 1.1.1, 1.1.1.69), encoded by GAP.
- 3-hydroxypropanal + H2O + NAD(1-) => 3-hydroxypropionate + 2 hydron + NADH(2-) in the cytosol. 3-Hydroxypropanal Dehydrogenase, encoded by AOPENELP_02446.
- 2-dehydro-L-idonate + hydron + NADPH(4-) => D-gluconate + NADP(3-) in the cytosol. 2-Dehydro-L-gulonate reductase to gluconate (NADPH), encoded by AOPENELP_00155.
- curcumin + hydron + NADPH(4-) => dihydrocurcumin + NADP(3-) in the cytosol. NADPH-dependent curcumin reductase, encoded by AOPENELP_02334.
- dihydrocurcumin + hydron + NADPH(4-) => NADP(3-) + tetrahydrocurcumin in the cytosol. NADPH-dependent dihydrocurcumin reductase, encoded by AOPENELP_02334.
- hydron + NADH(2-) + 3-sulfolactaldehyde(1-) => 3-sulfopropanediol(1-) + NAD(1-) in the cytosol. 3-sulfolactaldehyde reductase, encoded by AOPENELP_04330.
- myo-inositol + dioxygen <=> D-glucopyranuronate + H2O + hydron in the cytosol. myo-Inositol:oxygen oxidoreductase (EC 1.13.99.1), encoded by AOPENELP_00262.
- hydron + NADPH(4-) + dioxygen + phenylacetyl-CoA(4-) => H2O + NADP(3-) + 2-(1,2-epoxy-1,2-dihydrophenyl)acetyl-CoA(4-) in the cytosol. ring 1,2-phenylacetyl-CoA epoxidase (NADPH), encoded by AOPENELP_02384 and AOPENELP_02387 and AOPENELP_02383 and AOPENELP_02386 and AOPENELP_02385.
- 2-(1,2-epoxy-1,2-dihydrophenyl)acetyl-CoA(4-) <=> 2-oxepin-2(3H)-ylideneacetyl-CoA(4-) in the cytosol. ring 1,2-epoxyphenylacetyl-CoA isomerase (oxepin-CoA forming), encoded by AOPENELP_02381.
- 2-dehydro-3-deoxy-D-arabinonate <=> (Z)-1,2-ethenediol + pyruvate in the cytosol. 2-dehydro-3-deoxy-D-arabinonate Aldolase, encoded by GAP.
- succinyl-CoA(5-) => (S)-methylmalonyl-CoA(5-) in the cytosol. Methylmalonyl-CoA mutase, encoded by AOPENELP_00859.
- acetoacetate + acetyl-CoA(4-) => acetoacetyl-CoA(4-) + acetate in the cytosol. acetyl-CoA:acetoacetyl-CoA transferase (EC 2.8.3.8, 2.8.3.9), encoded by (AOPENELP_01541 and AOPENELP_01542) or AOPENELP_02082.
- acetyl-CoA(4-) + hexanoate => acetate + hexanoyl-CoA(4-) in the cytosol. Acetyl-CoA:hexanoate-CoA transferase (EC 2.8.3.8), encoded by AOPENELP_01541 and AOPENELP_01542.
- aldehydo-D-galacturonate <=> D-tagaturonate in the cytosol. glucuronate isomerase (D-galacturonate) (EC 5.3.1.12), encoded by AOPENELP_00666.
- H2O + 2-hydroxy-6-oxonona-2,4-dienedioate => hydron + 2-oxopent-4-enoate + succinate(2-) in the cytosol. 2-hydroxy-6-ketonona-2,4-dienedioic acid hydrolase (EC 3.7.1.14), encoded by AOPENELP_03417.
- H2O + 2-oxopent-4-enoate => (S)-4-hydroxy-2-oxopentanoate in the cytosol. 2-oxopent-4-enoate hydratase (EC 4.2.1.80), encoded by AOPENELP_03416.
- (S)-4-hydroxy-2-oxopentanoate => acetaldehyde + pyruvate in the cytosol. 4-hydroxy-2-oxopentanoate aldolase (EC 4.1.2, 4.1.2.n4, 4.1.3.39), encoded by AOPENELP_03414.
- H2O + 2-hydroxy-6-oxonona-2,4,7-trienedioate => fumarate(2-) + hydron + 2-oxopent-4-enoate in the cytosol. 2-hydroxy-6-ketononotrienedioate hydrolase (EC 3.7.1.14), encoded by AOPENELP_03417.
- H2O + alpha,alpha-trehalose 6-phosphate(2-) => D-glucopyranose 6-phosphate(2-) + D-glucopyranose in the cytosol. trehalose-6-phosphate hydrolase (EC 3.2.1.122, 3.2.1.93), encoded by AOPENELP_03941.
- fructoselysine 6-phosphate(1-) + H2O <=> D-glucopyranose 6-phosphate(2-) + L-lysinium(1+) in the cytosol. Fructoselysine phosphate deglycase, encoded by AOPENELP_00375.
- H2O + alpha,alpha-trehalose 6-phosphate(2-) => phosphate + alpha,alpha-trehalose in the cytosol. trehalose-phosphatase (EC 3.1.3.12), encoded by AOPENELP_01842.
- H2O + alpha,alpha-trehalose => 2 D-glucopyranose in the cytosol. alpha,alpha-trehalase (EC 3.2.1.28), encoded by AOPENELP_00195.
- UDP-alpha-D-glucose(2-) <=> UDP-alpha-D-galactose(2-) in the cytosol. UDPglucose 4-epimerase (EC 5.1.3.2), encoded by AOPENELP_03048.
- ATP(4-) + D-mannopyranose => ADP(3-) + hydron + alpha-D-mannose 6-phosphate(2-) in the cytosol. hexokinase (D-mannose:ATP) (EC 2.7.1.1, 2.7.1.7), no gene assigned.
- H2O + alpha-D-mannose 6-phosphate(2-) => D-mannopyranose + phosphate in the cytosol. mannose 6-phosphate phosphatase, encoded by AOPENELP_02939 or AOPENELP_02049 or AOPENELP_00006 or AOPENELP_04387.
- alpha-D-mannose 1-phosphate(2-) <=> alpha-D-mannose 6-phosphate(2-) in the cytosol. phosphomannomutase (EC 5.4.2.8), encoded by AOPENELP_01722.
- ATP(4-) + L-ribulose => ADP(3-) + hydron + L-ribulose 5-phosphate(2-) in the cytosol. L-ribulokinase (L-ribulose) (EC 2.7.1.16), encoded by AOPENELP_03664.
- 2-dehydro-3-deoxy-D-gluconate + ATP(4-) => 2-dehydro-3-deoxy-6-phosphonato-D-gluconate(3-) + ADP(3-) + hydron in the cytosol. 2-dehydro-3-deoxygluconokinase (EC 2.7.1.178, 2.7.1.45), encoded by AOPENELP_00188.
- ATP(4-) + beta-D-fructofuranose 1-phosphate(2-) => ADP(3-) + beta-D-fructofuranose 1,6-bisphosphate(4-) + hydron in the cytosol. fructose-1-phosphate kinase (EC 2.7.1.56), encoded by AOPENELP_01595.
- ATP(4-) + L-fuculose => ADP(3-) + L-fuculose 1-phosphate(2-) + hydron in the cytosol. L-fuculokinase (EC 2.7.1.51), encoded by AOPENELP_00996.
- N-acetyl-D-mannosamine + ATP(4-) => N-acetyl-D-mannopyranosamine 6-phosphate(2-) + ADP(3-) + hydron in the cytosol. N-acetyl-D-mannosamine kinase (EC 2.7.1.60), encoded by AOPENELP_00537.
- N-acetyl-D-mannopyranosamine 6-phosphate(2-) <=> N-acetyl-D-glucosamine 6-phosphate(2-) in the cytosol. N-acetylmannosamine 6-phosphate epimerase (EC 5.1.3.9), encoded by AOPENELP_00536.
- N-acetyl-D-glucosamine 6-phosphate(2-) + H2O => acetate + alpha-D-glucosamine 6-phosphate(1-) in the cytosol. N-acetylglucosamine-6-phosphate deacetylase (EC 3.5.1.25), encoded by AOPENELP_03126.
- alpha-D-glucosamine 6-phosphate(1-) + H2O => beta-D-fructofuranose 6-phosphate(2-) + ammonium in the cytosol. glucosamine-6-phosphate deaminase (EC 3.5.99.6), encoded by AOPENELP_03125.
- 2-dehydro-3-deoxy-D-galactonate + ATP(4-) => 6-phosphonato-2-dehydro-3-deoxy-D-galactate(3-) + ADP(3-) + hydron in the cytosol. 2-dehydro-3-deoxygalactonokinase (EC 2.7.1.178, 2.7.1.58), encoded by AOPENELP_00009.
- ATP(4-) + fructosyllysine(1+) => ADP(3-) + fructoselysine 6-phosphate(1-) + hydron in the cytosol. Fructoselysine Kinase, encoded by AOPENELP_00373.
- ATP(4-) + alpha-D-ribose 1-phosphate(2-) => ADP(3-) + hydron + alpha-D-ribose 1,5-bisphosphate(4-) in the cytosol. ribose 1-phosphokinase, no gene assigned.
- ATP(4-) + alpha-D-ribose 1,5-bisphosphate(4-) => ADP(3-) + 5-O-phosphonato-alpha-D-ribofuranosyl diphosphate(5-) in the cytosol. ribose-1,5-bisphosphokinase (EC 2.7.4.23), encoded by AOPENELP_04092.
- aldehydo-D-allose + ATP(4-) => ADP(3-) + D-allose 6-phosphate(2-) + hydron in the cytosol. Allose kinase (EC 2.7.1.55), encoded by AOPENELP_04102.
- D-allose 6-phosphate(2-) <=> D-psicose 6-phosphate(2-) in the cytosol. Allose 6-phosphate isomerase (EC 5.3.1.6), encoded by AOPENELP_04096.
- ATP(4-) + L-rhamnulose => ADP(3-) + hydron + L-rhamnulose 1-phosphate(2-) in the cytosol. rhamnulokinase (EC 2.7.1.5), encoded by AOPENELP_04305.
- ATP(4-) + L-xylulose => ADP(3-) + hydron + L-xylulose 5-phosphate(2-) in the cytosol. L-xylulokinase (EC 2.7.1.53), encoded by AOPENELP_03664 or AOPENELP_00128.
- ATP(4-) + 6-deoxy-6-sulfo-D-fructofuranose(1-) => ADP(3-) + hydron + 6-deoxy-6-sulfo-D-fructofuranose 1-phosphate(3-) in the cytosol. 6-deoxy-6-sulfofructose kinase, encoded by AOPENELP_04329.
- 6-deoxy-6-sulfo-D-fructofuranose 1-phosphate(3-) => glycerone phosphate(2-) + 3-sulfolactaldehyde(1-) in the cytosol. 6-deoxy-6-sulfofructose-1-phosphate aldolase, encoded by AOPENELP_04331.
- ATP(4-) + methylphosphonate(1-) => adenine + alpha-D-ribose 1-methylphosphonate 5-triphosphate(5-) in the cytosol. ?-D-ribose 1-methylphosphonate 5-triphosphate synthase, encoded by AOPENELP_04090 and AOPENELP_04086 and AOPENELP_04087 and AOPENELP_04085.
- H2O + alpha-D-ribose 1-methylphosphonate 5-triphosphate(5-) => hydron + diphosphate(3-) + alpha-D-ribose 1-methylphosphonate 5-phosphate(3-) in the cytosol. RPnTP hydrolase, encoded by AOPENELP_04091.
- alpha-D-ribose 1-methylphosphonate 5-phosphate(3-) => methane + 5-phosphonato-alpha-D-ribose cyclic-1,2-phosphate(3-) in the cytosol. carbon-phosphorous lyase, encoded by AOPENELP_04088.
- H2O + 5-phosphonato-alpha-D-ribose cyclic-1,2-phosphate(3-) => hydron + alpha-D-ribose 1,5-bisphosphate(4-) in the cytosol. 5-phospho-?-D-ribosyl 1,2-cyclic phosphate phosphodiesterase, encoded by AOPENELP_04094.
- D-ribulose 5-phosphate(2-) <=> aldehydo-D-arabinose 5-phosphate(2-) in the cytosol. arabinose-5-phosphate isomerase (EC 5.3.1.13), encoded by AOPENELP_00557 or AOPENELP_01094.
- L-rhamnopyranose <=> L-rhamnulose in the cytosol. L-rhamnose isomerase (EC 5.3.1.14), encoded by AOPENELP_04306.
- L-tartrate(2-) => H2O + oxaloacetate(2-) in the cytosol. L(+)-tartrate dehydratase (EC 4.2.1.32), encoded by AOPENELP_00708 and AOPENELP_00709.
- D-mannonate => 2-dehydro-3-deoxy-D-gluconate + H2O in the cytosol. D-mannonate hydrolyase (EC 4.2.1.8), encoded by AOPENELP_03864.
- D-altronate => 2-dehydro-3-deoxy-D-gluconate + H2O in the cytosol. altronate hydrolase (EC 4.2.1.7), encoded by AOPENELP_00667.
- H2O + lactose => alpha-D-galactose + D-glucopyranose in the cytosol. b-galactosidase (EC 3.2.1.108, 3.2.1.23), encoded by AOPENELP_03422.
- D-xylopyranose <=> D-xylulose in the cytosol. xylose isomerase (EC 5.3.1.5), encoded by AOPENELP_00143.
- 2-phosphonatoglycolate(3-) + H2O => glycolate + phosphate in the cytosol. Phosphoglycolate phosphatase (EC 3.1.3.18), encoded by AOPENELP_00362.
- glycolate + ubiquinone-8 => glyoxylate + ubiquinol-8 in the cytosol. Glycolate oxidase, encoded by AOPENELP_00796 and AOPENELP_00797 and AOPENELP_00798.
- glycolate + menaquinone-8 => glyoxylate + menaquinol-8 in the cytosol. Glycolate oxidase, encoded by AOPENELP_00796 and AOPENELP_00797 and AOPENELP_00798.
- 2-demethylmenaquinone-8 + glycolate => 2-demethylmenaquinol-8 + glyoxylate in the cytosol. Glycolate oxidase, encoded by AOPENELP_00796 and AOPENELP_00797 and AOPENELP_00798.
- adenosine + H2O => adenine + D-ribofuranose in the cytosol. adenosine hydrolase (EC 3.2.2.1, 3.2.2.7, 3.2.2.8), encoded by AOPENELP_03696.
- aldehydo-L-arabinose <=> L-ribulose in the cytosol. L-arabinose isomerase (EC 5.3.1.4, 5.3.1.5), encoded by AOPENELP_03665.
- alpha-L-fucose <=> L-fuculose in the cytosol. L-fucose isomerase (EC 5.3.1.3), encoded by AOPENELP_00997.
- H2O + 2-O-(6-phospho-alpha-D-mannosyl)-D-glycerate => D-glycerate + alpha-D-mannose 6-phosphate(2-) in the cytosol. 2-O-alpha-mannosyl-6-phosphate-D-glycerate hydrolase (EC 3.2.1.170), encoded by AOPENELP_03076.
- N-acetyl-beta-muramate 6-phosphate + H2O => N-acetyl-D-glucosamine 6-phosphate(2-) + (R)-lactate in the cytosol. N-acetylmuramate 6-phosphate hydrolase (EC 4.2.1.126), encoded by AOPENELP_01346.
- cytidine + H2O => cytosine + D-ribofuranose in the cytosol. Cytidine hydrolase (EC 3.2.2.3, 3.2.2.8), encoded by AOPENELP_01601 or AOPENELP_03148 or AOPENELP_03696.
- 2-oxoglutarate(2-) + dioxygen + taurine => ammonioacetaldehyde + CO2 + hydron + sulfite + succinate(2-) in the cytosol. Taurine dioxygenase (EC 1.14.11.17), encoded by AOPENELP_03402.
- 2-deoxy-alpha-D-ribose 1-phosphate(2-) <=> 2-deoxy-D-ribofuranose 5-phosphate(2-) in the cytosol. phosphopentomutase 2 (deoxyribose) (EC 5.4.2.7), encoded by AOPENELP_03746.
- 2-deoxy-D-ribofuranose 5-phosphate(2-) => acetaldehyde + glyceraldehyde 3-phosphate(2-) in the cytosol. deoxyribose-phosphate aldolase (EC 4.1.2.4), encoded by AOPENELP_03748.
- N-acetyl-beta-neuraminate => N-acetyl-D-mannosamine + pyruvate in the cytosol. N-Acetylneuraminate lyase (EC 4.1.3.3), encoded by AOPENELP_00534.
- D-glucarate(2-) => 5-dehydro-4-deoxy-D-glucarate(2-) + H2O in the cytosol. glucarate dehydratase (EC 4.2.1.40), encoded by AOPENELP_01011 or AOPENELP_01012.
- 5-dehydro-4-deoxy-D-glucarate(2-) => 2-hydroxy-3-oxopropanoate + pyruvate in the cytosol. 5-dehydro-4-deoxyglucarate aldolase (EC 4.1.2.20), encoded by AOPENELP_00633.
- 3-hydroxypyruvate <=> 2-hydroxy-3-oxopropanoate in the cytosol. hydroxypyruvate isomerase (EC 5.3.1.22), encoded by AOPENELP_03271.
- arbutin 6-phosphate(2-) + H2O => D-glucopyranose 6-phosphate(2-) + hydroquinone in the cytosol. Arbutin 6-phosphate glucohydrolase (EC 3.2.1.86), encoded by AOPENELP_00875 or AOPENELP_04492 or AOPENELP_01086.
- 6 H2O + myo-inositol hexakisphosphate(12-) => myo-inositol + 6 phosphate in the periplasm. Phytase (periplasm), encoded by AOPENELP_02763.
- H2O + alpha,alpha-trehalose => 2 D-glucopyranose in the periplasm. alpha,alpha-trehalase (periplasm) (EC 3.2.1.28), encoded by AOPENELP_02553.
- L-lyxopyranose => L-xylulose in the cytosol. Lyxose isomerase (EC 5.3.1.-), encoded by AOPENELP_04306.
- beta-D-galactose => alpha-D-galactose in the periplasm. aldose-1-epimerase (EC 5.1.3.3), encoded by AOPENELP_03051.
- H2O + UDP-alpha-D-galactose(2-) => alpha-D-galactose 1-phosphate(2-) + 2 hydron + uridine 5'-monophosphate(2-) in the periplasm. UDPgalactose pyrophosphohydrolase (EC 3.6.1.45), encoded by AOPENELP_03293.
- alpha-D-galactose 1-phosphate(2-) + H2O => alpha-D-galactose + phosphate in the periplasm. D-galactose 1-phosphatase (EC 3.1.3.94), encoded by AOPENELP_02739.
- H2O + UDP-N-acetyl-alpha-D-glucosamine(2-) => N-acetyl-alpha-D-glucosamine 1-phosphate(2-) + 2 hydron + uridine 5'-monophosphate(2-) in the periplasm. UDP-N-acetyl-D-glucosamine pyrophosphohydrolase (periplasm) (EC 3.6.1.45), encoded by AOPENELP_03293.
- N-acetyl-alpha-D-glucosamine 1-phosphate(2-) + H2O => N-acetyl-D-glucosamine + phosphate in the periplasm. N-acetyl-D-glucosamine 1-phosphatase (periplasm) (EC 3.1.3.10), no gene assigned.
- H2O + UDP-N-acetyl-alpha-D-galactosamine(2-) => N-acetyl-alpha-D-galactosamine 1-phosphate(2-) + 2 hydron + uridine 5'-monophosphate(2-) in the periplasm. UDP-N-acetyl-D-galactosamine pyrophosphohydrolase (periplasm) (EC 3.6.1.45), encoded by AOPENELP_03293.
- N-acetyl-alpha-D-galactosamine 1-phosphate(2-) + H2O => N-acetyl-alpha-D-galactosamine + phosphate in the periplasm. N-acetyl-D-galactosamine 1-phosphatase (periplasm) (EC 3.1.3.10), no gene assigned.
- H2O + UDP-alpha-D-glucuronate(3-) => 1-phosphonato-alpha-D-glucuronate(3-) + 2 hydron + uridine 5'-monophosphate(2-) in the periplasm. UDP-D-glucuronate pyrophosphohydrolase (periplasm), encoded by AOPENELP_03293.
- 1-phosphonato-alpha-D-glucuronate(3-) + H2O => D-glucopyranuronate + phosphate in the periplasm. Glucuronate 1-phosphate phosphatase (periplasm), no gene assigned.
- H2O + lactose => alpha-D-galactose + D-glucopyranose in the periplasm. b-galactosidase (EC 3.2.1.108, 3.2.1.23), encoded by AOPENELP_01630.
- D-arabinopyranose <=> D-ribulose in the cytosol. L-fucose isomerase (EC 5.3.1.3), encoded by AOPENELP_00997.
- H2O + D-ribofuranose 5-phosphate(2-) => phosphate + D-ribofuranose in the periplasm. ribose 5-phosphate phosphatase, encoded by AOPENELP_04135 or AOPENELP_03387.
- H2O + uridine => D-ribofuranose + uracil in the cytosol. Uridine hydrolase (EC 3.2.2.3), encoded by AOPENELP_01601 or AOPENELP_03148 or AOPENELP_03696.
- galactarate(2-) => 5-dehydro-4-deoxy-D-glucarate(2-) + H2O in the cytosol. galactarate dehydratase (EC 4.2.1.42), encoded by AOPENELP_00631.
- glycerol 2-phosphate(2-) + H2O => glycerol + phosphate in the periplasm. glycerol 2-phosphate phosphatase (periplasmic) (EC 3.1.3.19), encoded by AOPENELP_04135 or AOPENELP_03387.
- H2O + UDP-alpha-D-glucose(2-) => D-glucopyranose 1-phosphate(2-) + 2 hydron + uridine 5'-monophosphate(2-) in the periplasm. UDPglucose pyrophosphohydrolase (EC 3.6.1.45, 3.6.1.8, 3.6.1.9), encoded by AOPENELP_03293.
- D-galactonate => 2-dehydro-3-deoxy-D-galactonate + H2O in the cytosol. galactonate dehydratase (EC 4.2.1.140, 4.2.1.6), encoded by AOPENELP_00011.
- 2-deoxy-D-glucopyranose 6-phosphate(2-) + H2O => 2-deoxy-D-glucopyranose + phosphate in the cytosol. 2-deoxyglucose-6-phosphatase (EC 3.1.3.68), encoded by AOPENELP_04387 or AOPENELP_02049 or AOPENELP_01467 or AOPENELP_03326.
- 6-phosphonato-beta-D-glucosyl-(1->4)-D-glucose(2-) + H2O => D-glucopyranose 6-phosphate(2-) + D-glucopyranose in the cytosol. 6-phospho-beta-glucosidase, encoded by AOPENELP_02042 or AOPENELP_01086 or AOPENELP_04492.
- D-tartrate(2-) => H2O + oxaloacetate(2-) in the cytosol. D(-)-tartrate dehydratase (EC 4.2.1.81), encoded by AOPENELP_04063.
- psicosyllysine(1+) <=> fructosyllysine(1+) in the cytosol. fructoselysine 3-epimerase, encoded by AOPENELP_00374.
- c-di-GMP(2-) + H2O => pGpG(3-) + hydron in the cytosol. cyclic bis(3->5')diguanylate phosphodiesterase, encoded by AOPENELP_01273 or AOPENELP_02291 or AOPENELP_00189 or AOPENELP_02461 or AOPENELP_03449.
- 6-phosphonatooxy-D-gluconate + H2O => D-gluconate + phosphate in the cytosol. Phosphogluconate phosphatase, encoded by AOPENELP_04498 or AOPENELP_01113.
- glycerol 2-phosphate(2-) + H2O => glycerol + phosphate in the cytosol. glycerol-2-phosphate phosphatase (EC 3.1.3.19), encoded by AOPENELP_01242.
- 2,2'-dithiodiethanol + 2 glutathionate(1-) => glutathione disulfide(2-) + 2 mercaptoethanol in the cytosol. 2-hydroxyethyldisulfide reductase, encoded by AOPENELP_00779 or AOPENELP_01458.
- D-5-phenylhydantoin + H2O => N-carbamoyl-D-phenylglycine in the cytosol. phenylhydantoinase, encoded by AOPENELP_00903.
- 3,4-dihydroxyphenylacetyl-CoA(4-) + H2O => (3,4-dihydroxyphenyl)acetate + coenzyme A(4-) + hydron in the cytosol. hydroxyphenylacetyl-CoA thioesterase, encoded by AOPENELP_02379.
- diacetylchitobiose-6'-phosphate(2-) + H2O => acetate + N'-monoacetylchitobiose-6'-phosphate(1-) in the cytosol. chito-oligosaccharide mono-deacetylase, encoded by AOPENELP_02043.
- H2O + N'-monoacetylchitobiose-6'-phosphate(1-) => N-acetyl-D-glucosamine 6-phosphate(2-) + 2-ammonio-2-deoxy-D-glucopyranose in the cytosol. monoacetylchitobiose-6-phosphate hydrolase, encoded by AOPENELP_02042.
- D-erythrose 4-phosphate(2-) + H2O => D-erythrose + phosphate in the cytosol. erythrose-4-phosphate phosphatase, encoded by AOPENELP_02939 or AOPENELP_01467 or AOPENELP_01113 or AOPENELP_04387 or AOPENELP_02049.
- H2O + D-ribulose 5-phosphate(2-) => phosphate + D-ribulose in the cytosol. Ribulose-5-Phosphate Phosphatase, encoded by AOPENELP_01467.
- 3-phosphonatooxypyruvate(3-) + H2O => 3-hydroxypyruvate + phosphate in the cytosol. 3-phosphohydroxypyruvate phosphatase, encoded by AOPENELP_01972.
- L-rhamnonate <=> H2O + 2-dehydro-3-deoxy-L-rhamnonate in the cytosol. L-rhamnonate dehydratase, encoded by AOPENELP_01512.
- H2O + 3-(alpha-D-6-sulfoquinovosyl)-sn-glycerol(1-) => glycerol + 6-sulfo-alpha-D-quinovose(1-) in the cytosol. sulfoquinovosidase, encoded by AOPENELP_04334.
- 6-sulfo-alpha-D-quinovose(1-) => 6-deoxy-6-sulfo-D-fructofuranose(1-) in the cytosol. sulfoquinovose isomerase, encoded by AOPENELP_04332.
- beta-D-fructofuranose 1-phosphate(2-) + H2O => beta-D-fructofuranose + phosphate in the cytosol. D-fructose 1-phosphate phosphatase, encoded by AOPENELP_01113 or AOPENELP_01467 or AOPENELP_02939 or AOPENELP_00006.
- D-xylonate <=> 2-dehydro-3-deoxy-D-arabinonate + H2O in the cytosol. D-xylonate dehydratase, encoded by GAP.

Genes: AOPENELP_02166, AOPENELP_03664, AOPENELP_00144, AOPENELP_04457, AOPENELP_04284, AOPENELP_03746, AOPENELP_00557, AOPENELP_01094, AOPENELP_00796, AOPENELP_00797, AOPENELP_00798, AOPENELP_03125, AOPENELP_00120, AOPENELP_00760, AOPENELP_00766, AOPENELP_03280, AOPENELP_03919, AOPENELP_04306, AOPENELP_03666, AOPENELP_03984, AOPENELP_00125, AOPENELP_00708, AOPENELP_00709, AOPENELP_00633, AOPENELP_03049, AOPENELP_03864, AOPENELP_00667, AOPENELP_00666, AOPENELP_00188, AOPENELP_00143, AOPENELP_03048, AOPENELP_03422, AOPENELP_03941, AOPENELP_02939, AOPENELP_03128, AOPENELP_01233, AOPENELP_01237, AOPENELP_01235, AOPENELP_01236, AOPENELP_01234, AOPENELP_03377, AOPENELP_01000, AOPENELP_02302, AOPENELP_02509, AOPENELP_04307, AOPENELP_01097, AOPENELP_01677, AOPENELP_01541, AOPENELP_01542, AOPENELP_02082, AOPENELP_00627, AOPENELP_00620, AOPENELP_01673, AOPENELP_01672, AOPENELP_02225, AOPENELP_02256, AOPENELP_00362, AOPENELP_00155, AOPENELP_02550, AOPENELP_02552, AOPENELP_01357, AOPENELP_01358, AOPENELP_02551, AOPENELP_00010, AOPENELP_03696, AOPENELP_02710, AOPENELP_03126, AOPENELP_01113, AOPENELP_03115, AOPENELP_02429, AOPENELP_01595, AOPENELP_03986, AOPENELP_00127, AOPENELP_03985, AOPENELP_00126, AOPENELP_00133, AOPENELP_01842, AOPENELP_00759, AOPENELP_03520, AOPENELP_03665, AOPENELP_00109, AOPENELP_00098, AOPENELP_00997, AOPENELP_00996, AOPENELP_01060, AOPENELP_00999, AOPENELP_04119, AOPENELP_03431, AOPENELP_03416, AOPENELP_03414, AOPENELP_03419, AOPENELP_00856, AOPENELP_04260, AOPENELP_00537, AOPENELP_03418, AOPENELP_03434, AOPENELP_03417, AOPENELP_01463, AOPENELP_03076, AOPENELP_03263, AOPENELP_00536, AOPENELP_01346, AOPENELP_01601, AOPENELP_03148, AOPENELP_03433, AOPENELP_00641, AOPENELP_03402, AOPENELP_00534, AOPENELP_01011, AOPENELP_01012, AOPENELP_02365, AOPENELP_00009, AOPENELP_00875, AOPENELP_04492, AOPENELP_01086, AOPENELP_02377, AOPENELP_02763, AOPENELP_01843, AOPENELP_03748, AOPENELP_00195, AOPENELP_02553, AOPENELP_03314, AOPENELP_01985, AOPENELP_02448, AOPENELP_00373, AOPENELP_02446, AOPENELP_03051, AOPENELP_03293, AOPENELP_01630, AOPENELP_04135, AOPENELP_03387, AOPENELP_04092, AOPENELP_02449, AOPENELP_02049, AOPENELP_00006, AOPENELP_04387, AOPENELP_00128, AOPENELP_01467, AOPENELP_00375, AOPENELP_02739, AOPENELP_04096, AOPENELP_04102, AOPENELP_04101, AOPENELP_03440, AOPENELP_04305, AOPENELP_00631, AOPENELP_00857, AOPENELP_03432, AOPENELP_03050, AOPENELP_00011, AOPENELP_02445, AOPENELP_03271, AOPENELP_03326, AOPENELP_03612, AOPENELP_02842, AOPENELP_02841, AOPENELP_01196, AOPENELP_00642, AOPENELP_02042, AOPENELP_04063, AOPENELP_00374, AOPENELP_01400, AOPENELP_03823, AOPENELP_01273, AOPENELP_02291, AOPENELP_00189, AOPENELP_02461, AOPENELP_03449, AOPENELP_02381, AOPENELP_02388, AOPENELP_02382, AOPENELP_02390, AOPENELP_00859, AOPENELP_04498, AOPENELP_04332, AOPENELP_04331, AOPENELP_01242, AOPENELP_00779, AOPENELP_01458, AOPENELP_02160, AOPENELP_00903, AOPENELP_02379, AOPENELP_00507, AOPENELP_02043, AOPENELP_02334, AOPENELP_01514, AOPENELP_00956, AOPENELP_04329, AOPENELP_04330, AOPENELP_04088, AOPENELP_00262, AOPENELP_01972, AOPENELP_01512, AOPENELP_04334, AOPENELP_04090, AOPENELP_04086, AOPENELP_04087, AOPENELP_04085, AOPENELP_04091, AOPENELP_04094, AOPENELP_01399, AOPENELP_02384, AOPENELP_02387, AOPENELP_02383, AOPENELP_02386, AOPENELP_02385, AOPENELP_02378, AOPENELP_02380, AOPENELP_01722, GAP